Lactobacillus taiwanensis DSM 21401 (Tjmoutinho/Lactobacillus): Glycolysis / Gluconeogenesis
Organism: Lactobacillus taiwanensis DSM 21401
17 reactions and 25 genes.
The model file names no subsystems; reactions are grouped by the subsystem or pathway that their identifiers have in BiGG, VMH, KEGG or MetaCyc, so a group may be only a fragment of its pathway.

reaction | equation | compartment | EC | gene rule | PMID
rxn00247_c: ATP:oxaloacetate carboxy-lyase (transphosphorylating;phosphoenolpyruvate-forming) | ATP + Oxaloacetate -> ADP + CO2 + Phosphoenolpyruvate | cytosol | 4.1.1.49 | 1423809_._3_._peg_._701 | -
rxn00519_c: ITP:oxaloacetate carboxy-lyase (adding ITP; phosphoenolpyruvate-forming) | Oxaloacetate + ITP <-> CO2 + Phosphoenolpyruvate + IDP | cytosol | 4.1.1.32 | 1423809_._3_._peg_._1287 | -
rxn00148_c: ATP:pyruvate 2-O-phosphotransferase | ATP + Pyruvate <-> ADP + Phosphoenolpyruvate + H+ | cytosol | 2.7.1.40 | 1423809_._3_._peg_._1043 | -
rxn00459_c: 2-phospho-D-glycerate hydro-lyase (phosphoenolpyruvate-forming) | 2-Phospho-D-glycerate <-> H2O + Phosphoenolpyruvate | cytosol | 4.2.1.11 | 1423809_._3_._peg_._1314 or 1423809_._3_._peg_._449 or 1423809_._3_._peg_._582 | -
rxn03482_c: Salicin 6-phosphate glucohydrolase | H2O + Salicin-6P -> beta-D-Glucose 6-phosphate + Saligenin | cytosol | 3.2.1.86 | (1423809_._3_._peg_._1797 or 1423809_._3_._peg_._649 or 1423809_._3_._peg_._655 or 1423809_._3_._peg_._660) or (1423809_._3_._peg_._1797 or 1423809_._3_._peg_._649 or 1423809_._3_._peg_._655 or 1423809_._3_._peg_._660) | -
rxn02380_c: beta-D-Glucose 6-phosphate ketol-isomerase | beta-D-Glucose 6-phosphate <-> D-fructose-6-phosphate | cytosol | 5.3.1.9 | 1423809_._3_._peg_._1213 | -
rxn01977_c: alpha-D-Glucose 6-phosphate ketol-isomerase | D-glucose-6-phosphate <-> beta-D-Glucose 6-phosphate | cytosol | 5.1.3.15, 5.3.1.9 | 1423809_._3_._peg_._1213 | -
rxn00781_c: D-Glyceraldehyde-3-phosphate:NAD+ oxidoreductase(phosphorylating) | NAD + Phosphate + Glyceraldehyde3-phosphate <-> NADH + H+ + 1,3-Bisphospho-D-glycerate | cytosol | 1.2.1.12, 1.2.1.59 | 1423809_._3_._peg_._1317 | -
rxn01100_c: ATP:3-phospho-D-glycerate 1-phosphotransferase | ATP + 3-Phosphoglycerate <-> ADP + 1,3-Bisphospho-D-glycerate | cytosol | 2.7.2.3 | 1423809_._3_._peg_._1316 | -
rxn00305_c: GTP:oxaloacetate carboxy-lyase (adding GTP;phosphoenolpyruvate-forming) | Oxaloacetate + GTP -> CO2 + GDP + Phosphoenolpyruvate | cytosol | 4.1.1.32 | 1423809_._3_._peg_._1287 | -
rxn00499_c: (S)-Lactate:NAD+ oxidoreductase | NAD + L-Lactate <-> NADH + Pyruvate + H+ | cytosol | 1.1.1.27 | (1423809_._3_._peg_._1625 or 1423809_._3_._peg_._1853 or 1423809_._3_._peg_._461 or 1423809_._3_._peg_._566) or (1423809_._3_._peg_._1625 or 1423809_._3_._peg_._1853 or 1423809_._3_._peg_._461 or 1423809_._3_._peg_._566) | -
rxn00747_c: D-glyceraldehyde-3-phosphate aldose-ketose-isomerase | Glyceraldehyde3-phosphate <-> Glycerone-phosphate | cytosol | 5.3.1.1 | 1423809_._3_._peg_._1315 | -
rxn03481_c: Arbutin 6-phosphate glucohydrolase | H2O + Arbutin-6P -> Quinol + beta-D-Glucose 6-phosphate | cytosol | 3.2.1.86 | (1423809_._3_._peg_._1797 or 1423809_._3_._peg_._649 or 1423809_._3_._peg_._655 or 1423809_._3_._peg_._660) or (1423809_._3_._peg_._1797 or 1423809_._3_._peg_._649 or 1423809_._3_._peg_._655 or 1423809_._3_._peg_._660) | -
rxn01106_c: 2-Phospho-D-glycerate 2,3-phosphomutase | 2-Phospho-D-glycerate <-> 3-Phosphoglycerate | cytosol | 5.4.2.1, 5.4.2.11, 5.4.2.12 | 1423809_._3_._peg_._386 or 1423809_._3_._peg_._684 | -
rxn00543_c: Ethanol:NAD+ oxidoreductase | NAD + Ethanol <-> NADH + H+ + Acetaldehyde | cytosol | 1.1.1.1, 1.1.1.71 | (1423809_._3_._peg_._1598 or 1423809_._3_._peg_._961 or 1423809_._3_._peg_._989) or (1423809_._3_._peg_._1598 or 1423809_._3_._peg_._961 or 1423809_._3_._peg_._989) | -
rxn00704_c: alpha-D-Glucose 1-phosphate 1,6-phosphomutase | Glucose-1-phosphate <-> D-glucose-6-phosphate | cytosol | 5.4.2.2, 5.4.2.5 | 1423809_._3_._peg_._629 | -
rxn01171_c: D-glucose 1-epimerase | D-Glucose <-> beta-D-Glucose | cytosol | 5.1.3.3 | 1423809_._3_._peg_._1329 | -

Genes: 1423809_._3_._peg_._701, 1423809_._3_._peg_._1287, 1423809_._3_._peg_._1043, 1423809_._3_._peg_._1797, 1423809_._3_._peg_._649, 1423809_._3_._peg_._655, 1423809_._3_._peg_._660, 1423809_._3_._peg_._1317, 1423809_._3_._peg_._1213, 1423809_._3_._peg_._1625, 1423809_._3_._peg_._1853, 1423809_._3_._peg_._461, 1423809_._3_._peg_._566, 1423809_._3_._peg_._1315, 1423809_._3_._peg_._1316, 1423809_._3_._peg_._386, 1423809_._3_._peg_._684, 1423809_._3_._peg_._1598, 1423809_._3_._peg_._961, 1423809_._3_._peg_._989, 1423809_._3_._peg_._1314, 1423809_._3_._peg_._449, 1423809_._3_._peg_._582, 1423809_._3_._peg_._629, 1423809_._3_._peg_._1329